Cysteine Metabolism in an organism or community that the file does not name
Subsystem of IFFL_catalytic_stage2 (tkn-tub/bioelectrodynamics), a genome-scale metabolic model of an organism or community that the file does not name. It holds 9 reactions.
The model file names no subsystems; reactions are grouped by the subsystem or pathway that their identifiers have in BiGG, VMH, KEGG or MetaCyc, so a group may be only a fragment of its pathway.

- 3-Sulfino-L-Alanine + 2-Oxoglutarate + H+ → 3-Sulfinopyruvate + L-Glutamate in the cytosol. 3-Sulfino-Alanine Transaminase (Irreversible) (EC 2.6.1.1), no gene assigned.
- 3-Sulfinopyruvate + H2O → H+ + Pyruvate + Sulfite in the cytosol. 3-Sulfinopyruvate Hydrolase (Spotaneous Reaction) (EC 2.6.1.1), no gene assigned.
- 2-Oxoglutarate + L-Cysteine ⇌ L-Glutamate + 3-Mercaptopyruvate in the cytosol. Cysteine Transaminase (EC 2.6.1.3), no gene assigned.
- L-Cysteic Acid + 2-Oxoglutarate ⇌ 3-Sulfonatopyruvate + L-Glutamate in the cytosol. L-Cysteate:2-Oxoglutarate Aminotransferase (EC 2.6.1.1), no gene assigned.
- NAD+ + (S)-3-Sulfonatolactate ⇌ 3-Sulfonatopyruvate + H+ + NADH in the cytosol. L-Sulfolactate Dehydrogenase (NAD+) (EC 1.1.1.272), no gene assigned.
- L-Cystine + 2 Reduced Glutathione ⇌ 2 L-Cysteine + Glutathione Disulfide (Oxidized Glutathione) in the cytosol. Glutathione:Cystine Oxidoreductase (EC 1.8.4.4), no gene assigned.
- L-Cysteine + 3-Mercaptolactate + NAD+ → H+ + 3-Mercaptolactate-Cysteine Disulfide + NADH in the cytosol. 3-Mercaptolactate:Cysteine Reductase, no gene assigned.
- 5-Adenylyl Sulfate + ATP → ADP + H+ + 3'-Phosphoadenylyl Sulfate in the cytosol. Adenylyl-Sulfate Kinase (EC 2.7.1.25), no gene assigned.
- H2O + Adenosine 3,5-Bismonophosphate → AMP + Orthophosphate in the cytosol. 3', 5'-Bisphosphate Nucleotidase (EC 3.1.3.7), no gene assigned.